Lactobacillus reuteri strain I49 (Tjmoutinho/Lactobacillus): Folate biosynthesis
Organism: Limosilactobacillus reuteri
10 reactions and 6 genes.
The model file names no subsystems; reactions are grouped by the subsystem or pathway that their identifiers have in BiGG, VMH, KEGG or MetaCyc, so a group may be only a fragment of its pathway.

- Dihydroneopterin <=> Glycolaldehyde + 6-hydroxymethyl dihydropterin in the cytosol. 2-amino-4-hydroxy-6-(D-erythro-1,2,3-trihydroxypropyl)-7,8-dihydropteridine glycolaldehyde-lyase (EC 4.1.2.25), encoded by 1598_._258_._peg_._934.
- ATP + 6-hydroxymethyl dihydropterin <=> AMP + H+ + 2-Amino-4-hydroxy-6-hydroxymethyl-7-8-dihydropteridinediphosphate in the cytosol. ATP:2-amino-4-hydroxy-6-hydroxymethyl-7,8-dihydropteridine 6'-pyrophosphotransferase (EC 2.7.6.3), encoded by 1598_._258_._peg_._933.
- ABEE + 2-Amino-4-hydroxy-6-hydroxymethyl-7-8-dihydropteridinediphosphate => PPi + H+ + Dihydropteroate in the cytosol. 2-amino-4-hydroxy-6-hydroxymethyl-7,8-dihydropteridine-diphosphate:4-aminobenzoate 2-amino-4-hydroxydihydropteridine-6-methenyltransferase (EC 2.5.1.15), encoded by 1598_._258_._peg_._929.
- ABEE + 6-hydroxymethyl dihydropterin <=> H2O + Dihydropteroate in the cytosol. 2-amino-4-hydroxy-6-hydroxymethyl-7,8-dihydropteridine:4-aminobenzoate 2-amino-4-hydroxydihydropteridine-6-methenyltransferase (EC 2.5.1.15), encoded by 1598_._258_._peg_._929.
- ATP + L-Glutamate + Dihydropteroate => ADP + Phosphate + H+ + Dihydrofolate in the cytosol. 7,8-dihydropteroate:L-glutamate ligase (ADP-forming) (EC 6.3.2.12, 6.3.2.17), encoded by (1598_._258_._peg_._230 or 1598_._258_._peg_._931) and (1598_._258_._peg_._230 or 1598_._258_._peg_._931).
- H2O + GTP => Formamidopyrimidine nucleoside triphosphate in the cytosol. GTP 8,9-hydrolase (EC 3.5.4.16), encoded by 1598_._258_._peg_._932.
- H2O + Formamidopyrimidine nucleoside triphosphate <=> Formate + H+ + 2,5-Diaminopyrimidine nucleoside triphosphate in the cytosol. formamidopyrimidine nucleoside triphosphate amidohydrolase (EC 3.5.4.16), encoded by 1598_._258_._peg_._932.
- 2,5-Diaminopyrimidine nucleoside triphosphate <=> 2,5-Diamino-6-(5'-triphosphoryl-3',4'-trihydroxy-2'-oxopentyl)- amino-4-oxopyrimidine in the cytosol. 2,5-Diaminopyrimidine nucleoside triphosphate mutase (EC 3.5.4.16), encoded by 1598_._258_._peg_._932.
- 2,5-Diamino-6-(5'-triphosphoryl-3',4'-trihydroxy-2'-oxopentyl)- amino-4-oxopyrimidine => H2O + 7,8-Dihydroneopterin 3'-triphosphate in the cytosol. 2-Amino-4-hydroxy-6-(erythro-1,2,3-trihydroxypropyl) dihydropteridine triphosphate hydrolase (EC 3.5.4.16), encoded by 1598_._258_._peg_._932.
- ATP + L-Glutamate + Tetrahydrofolate => ADP + Phosphate + H+ + THF-L-glutamate in the cytosol. Tetrahydrofolate:L-glutamate gamma-ligase (ADP-forming) (EC 6.3.2.17), encoded by (1598_._258_._peg_._230 or 1598_._258_._peg_._931) and (1598_._258_._peg_._230 or 1598_._258_._peg_._931).